SRR9219898.asm1 (Gibbons-Lab/2021_microbiome_course_data): Iron uptake and metabolism
Organism: an organism or community that the file does not name
7 reactions and 8 genes.
The model file names no subsystems; reactions are grouped by the subsystem or pathway that their identifiers have in BiGG, VMH, KEGG or MetaCyc, so a group may be only a fragment of its pathway.

1. Iron transport from ferric dicitrate via ABC system  periplasm
   ATP [cytosol] + Fe(III)dicitrate [periplasm] + H2O [cytosol] => ADP [cytosol] + Fe(III)dicitrate [cytosol] + H+ [cytosol] + Phosphate [cytosol]
   Genes: k141_184_51 or (k141_108_40 and k141_220_33)

2. Ferric dicitrate chelation
   2 Citrate + Iron (Fe3+) <=> Fe(III)dicitrate  (cytosol)
   Genes: none (spontaneous)

3. Ferric dicitrate reductase  fmn
   2 Fe(III)dicitrate + Reduced FMN => 4 Citrate + 2 Fe2+ + FMN C17H19N4O9P + 2 H+  (cytosol)
   Genes: k141_151_44

4. Ferrypioverdine  Pputida specific  Ton dependent transport
   Ferrypyoverdine P putida KT2440 specific [extracellular space] + H+ [periplasm] => Ferrypyoverdine P putida KT2440 specific [periplasm] + H+ [cytosol]
   Genes: k141_53_60 and k141_53_61 and k141_59_106

5. Ferrypyoverdine  dissociation reduction  Pputida specific
   2 Ferrypyoverdine P putida KT2440 specific + Reduced pyrroloquinoline-quinone <=> 2 Fe2+ + 2 H+ + Pyrroloquinoline-quinone + 2 Pyoverdine P putida specific  (periplasm)

6. Pyoverdine export system
   ATP [cytosol] + H2O [cytosol] + Pyoverdine P putida specific [periplasm] => ADP [cytosol] + H+ [cytosol] + Phosphate [cytosol] + Pyoverdine P putida specific [extracellular space]
   Genes: k141_50_42

7. Ferripyoverdine complex formation  P putida KT2440 specific
   Iron (Fe3+) + Pyoverdine P putida specific <=> Ferrypyoverdine P putida KT2440 specific  (extracellular space)
   Genes: none (spontaneous)

Genes: k141_184_51, k141_108_40, k141_220_33, k141_151_44, k141_53_60, k141_53_61, k141_59_106, k141_50_42